A KEGG organism pathway
Organism: Apis dorsata (giant honeybee) (Eukaryotes > Animals > Insects > Hymenoptera)
Genes are placed on KEGG's reference pathway by orthology. The organism may not use every step.
Only part of this genome's gene assignments is listed here.

Reaction sequence 1:
1) Acetyl-[acyl-carrier protein] + Malonyl-[acyl-carrier protein] => Acetoacetyl-[acp]. Acetyl-[acyl-carrier protein] + Malonyl-[acyl-carrier protein] <=> Acetoacetyl-[acp] + CO2 + Acyl-carrier protein (R04355, EC 2.3.1.179, 2.3.1.85). Catalysed by fatty acid synthase, animal type: 102674547; 3-oxoacyl-[acyl-carrier-protein] synthase II: 102672784.
2) Acetoacetyl-[acp] => (3R)-3-Hydroxybutanoyl-[acyl-carrier protein]. (3R)-3-Hydroxybutanoyl-[acyl-carrier protein] + NADP+ <=> Acetoacetyl-[acp] + NADPH + H+ (R04533, EC 2.3.1.85). Catalysed by fatty acid synthase, animal type: 102674547.
3) (3R)-3-Hydroxybutanoyl-[acyl-carrier protein] => But-2-enoyl-[acyl-carrier protein]. (3R)-3-Hydroxybutanoyl-[acyl-carrier protein] <=> But-2-enoyl-[acyl-carrier protein] + H2O (R04428, EC 2.3.1.85). Catalysed by fatty acid synthase, animal type: 102674547.
4) But-2-enoyl-[acyl-carrier protein] => Butyryl-[acp]. Butyryl-[acp] + NADP+ <=> But-2-enoyl-[acyl-carrier protein] + NADPH + H+ (R04430, EC 2.3.1.85, 1.3.1.-). Catalysed by fatty acid synthase, animal type: 102674547; mitochondrial enoyl-[acyl-carrier protein] reductase / trans-2-enoyl-CoA reductase: 102674884.
5) Butyryl-[acp] + Malonyl-[acyl-carrier protein] => 3-Oxohexanoyl-[acp]. Butyryl-[acp] + Malonyl-[acyl-carrier protein] <=> 3-Oxohexanoyl-[acp] + CO2 + Acyl-carrier protein (R04952, EC 2.3.1.179, 2.3.1.85). Catalysed by fatty acid synthase, animal type: 102674547; 3-oxoacyl-[acyl-carrier-protein] synthase II: 102672784.
6) 3-Oxohexanoyl-[acp] => (3R)-3-Hydroxyhexanoyl-[acyl-carrier protein]. (3R)-3-Hydroxyhexanoyl-[acyl-carrier protein] + NADP+ <=> 3-Oxohexanoyl-[acp] + NADPH + H+ (R04953, EC 2.3.1.85). Catalysed by fatty acid synthase, animal type: 102674547.
7) (3R)-3-Hydroxyhexanoyl-[acyl-carrier protein] => trans-Hex-2-enoyl-[acp]. (3R)-3-Hydroxyhexanoyl-[acyl-carrier protein] <=> trans-Hex-2-enoyl-[acp] + H2O (R04954, EC 2.3.1.85). Catalysed by fatty acid synthase, animal type: 102674547.
8) trans-Hex-2-enoyl-[acp] => Hexanoyl-[acp]. Hexanoyl-[acp] + NADP+ <=> trans-Hex-2-enoyl-[acp] + NADPH + H+ (R04956, EC 2.3.1.85, 1.3.1.-). Catalysed by fatty acid synthase, animal type: 102674547; mitochondrial enoyl-[acyl-carrier protein] reductase / trans-2-enoyl-CoA reductase: 102674884.
9) Hexanoyl-[acp] + Malonyl-[acyl-carrier protein] => 3-Oxooctanoyl-[acp]. Hexanoyl-[acp] + Malonyl-[acyl-carrier protein] <=> 3-Oxooctanoyl-[acp] + CO2 + Acyl-carrier protein (R04957, EC 2.3.1.179, 2.3.1.85). Catalysed by fatty acid synthase, animal type: 102674547; 3-oxoacyl-[acyl-carrier-protein] synthase II: 102672784.
10) 3-Oxooctanoyl-[acp] => (3R)-3-Hydroxyoctanoyl-[acyl-carrier protein]. (3R)-3-Hydroxyoctanoyl-[acyl-carrier protein] + NADP+ <=> 3-Oxooctanoyl-[acp] + NADPH + H+ (R04536, EC 2.3.1.85). Catalysed by fatty acid synthase, animal type: 102674547.
11) (3R)-3-Hydroxyoctanoyl-[acyl-carrier protein] => trans-Oct-2-enoyl-[acp]. (3R)-3-Hydroxyoctanoyl-[acyl-carrier protein] <=> trans-Oct-2-enoyl-[acp] + H2O (R04537, EC 2.3.1.85). Catalysed by fatty acid synthase, animal type: 102674547.
12) trans-Oct-2-enoyl-[acp] => Octanoyl-[acp]. Octanoyl-[acp] + NADP+ <=> trans-Oct-2-enoyl-[acp] + NADPH + H+ (R04959, EC 2.3.1.85, 1.3.1.-). Catalysed by fatty acid synthase, animal type: 102674547; mitochondrial enoyl-[acyl-carrier protein] reductase / trans-2-enoyl-CoA reductase: 102674884.
13) Octanoyl-[acp] + Malonyl-[acyl-carrier protein] => 3-Oxodecanoyl-[acp]. Octanoyl-[acp] + Malonyl-[acyl-carrier protein] <=> 3-Oxodecanoyl-[acp] + CO2 + Acyl-carrier protein (R04960, EC 2.3.1.179, 2.3.1.85). Catalysed by fatty acid synthase, animal type: 102674547; 3-oxoacyl-[acyl-carrier-protein] synthase II: 102672784.
14) 3-Oxodecanoyl-[acp] => (3R)-3-Hydroxydecanoyl-[acyl-carrier protein]. (3R)-3-Hydroxydecanoyl-[acyl-carrier protein] + NADP+ <=> 3-Oxodecanoyl-[acp] + NADPH (R04534, EC 2.3.1.85). Catalysed by fatty acid synthase, animal type: 102674547.
15) (3R)-3-Hydroxydecanoyl-[acyl-carrier protein] => trans-Dec-2-enoyl-[acp]. (3R)-3-Hydroxydecanoyl-[acyl-carrier protein] <=> trans-Dec-2-enoyl-[acp] + H2O (R04535, EC 2.3.1.85). Catalysed by fatty acid synthase, animal type: 102674547.
16) trans-Dec-2-enoyl-[acp] => Decanoyl-[acp]. Decanoyl-[acp] + NADP+ <=> trans-Dec-2-enoyl-[acp] + NADPH + H+ (R04962, EC 2.3.1.85, 1.3.1.-). Catalysed by fatty acid synthase, animal type: 102674547; mitochondrial enoyl-[acyl-carrier protein] reductase / trans-2-enoyl-CoA reductase: 102674884.
17) Decanoyl-[acp] + Malonyl-[acyl-carrier protein] => 3-Oxododecanoyl-[acp]. Decanoyl-[acp] + Malonyl-[acyl-carrier protein] <=> 3-Oxododecanoyl-[acp] + CO2 + Acyl-carrier protein (R04963, EC 2.3.1.179, 2.3.1.85). Catalysed by fatty acid synthase, animal type: 102674547; 3-oxoacyl-[acyl-carrier-protein] synthase II: 102672784.
18) 3-Oxododecanoyl-[acp] => (3R)-3-Hydroxydodecanoyl-[acyl-carrier protein]. (3R)-3-Hydroxydodecanoyl-[acyl-carrier protein] + NADP+ <=> 3-Oxododecanoyl-[acp] + NADPH + H+ (R04964, EC 2.3.1.85). Catalysed by fatty acid synthase, animal type: 102674547.
19) (3R)-3-Hydroxydodecanoyl-[acyl-carrier protein] => trans-Dodec-2-enoyl-[acp]. (3R)-3-Hydroxydodecanoyl-[acyl-carrier protein] <=> trans-Dodec-2-enoyl-[acp] + H2O (R04965, EC 2.3.1.85). Catalysed by fatty acid synthase, animal type: 102674547.
20) trans-Dodec-2-enoyl-[acp] => Dodecanoyl-[acyl-carrier protein]. Dodecanoyl-[acyl-carrier protein] + NADP+ <=> trans-Dodec-2-enoyl-[acp] + NADPH + H+ (R04725, EC 2.3.1.85, 1.3.1.-). Catalysed by fatty acid synthase, animal type: 102674547; mitochondrial enoyl-[acyl-carrier protein] reductase / trans-2-enoyl-CoA reductase: 102674884.
21) Dodecanoyl-[acyl-carrier protein] + Malonyl-[acyl-carrier protein] => 3-Oxotetradecanoyl-[acp]. Dodecanoyl-[acyl-carrier protein] + Malonyl-[acyl-carrier protein] <=> 3-Oxotetradecanoyl-[acp] + CO2 + Acyl-carrier protein (R04726, EC 2.3.1.179, 2.3.1.85). Catalysed by fatty acid synthase, animal type: 102674547; 3-oxoacyl-[acyl-carrier-protein] synthase II: 102672784.
22) 3-Oxotetradecanoyl-[acp] => (3R)-3-Hydroxytetradecanoyl-[acyl-carrier protein]. (3R)-3-Hydroxytetradecanoyl-[acyl-carrier protein] + NADP+ <=> 3-Oxotetradecanoyl-[acp] + NADPH + H+ (R04566, EC 2.3.1.85). Catalysed by fatty acid synthase, animal type: 102674547.
23) (3R)-3-Hydroxytetradecanoyl-[acyl-carrier protein] => trans-Tetradec-2-enoyl-[acp]. (3R)-3-Hydroxytetradecanoyl-[acyl-carrier protein] <=> trans-Tetradec-2-enoyl-[acp] + H2O (R04568, EC 2.3.1.85). Catalysed by fatty acid synthase, animal type: 102674547.
24) trans-Tetradec-2-enoyl-[acp] => Tetradecanoyl-[acp]. Tetradecanoyl-[acp] + NADP+ <=> trans-Tetradec-2-enoyl-[acp] + NADPH + H+ (R04967, EC 2.3.1.85, 1.3.1.-). Catalysed by fatty acid synthase, animal type: 102674547; mitochondrial enoyl-[acyl-carrier protein] reductase / trans-2-enoyl-CoA reductase: 102674884.
25) Tetradecanoyl-[acp] + Malonyl-[acyl-carrier protein] => 3-Oxohexadecanoyl-[acp]. Tetradecanoyl-[acp] + Malonyl-[acyl-carrier protein] <=> 3-Oxohexadecanoyl-[acp] + CO2 + Acyl-carrier protein (R04968, EC 2.3.1.179, 2.3.1.85). Catalysed by fatty acid synthase, animal type: 102674547; 3-oxoacyl-[acyl-carrier-protein] synthase II: 102672784.
26) 3-Oxohexadecanoyl-[acp] => (3R)-3-Hydroxypalmitoyl-[acyl-carrier protein]. (3R)-3-Hydroxypalmitoyl-[acyl-carrier protein] + NADP+ <=> 3-Oxohexadecanoyl-[acp] + NADPH + H+ (R04543, EC 2.3.1.85). Catalysed by fatty acid synthase, animal type: 102674547.
27) (3R)-3-Hydroxypalmitoyl-[acyl-carrier protein] => trans-Hexadec-2-enoyl-[acp]. (3R)-3-Hydroxypalmitoyl-[acyl-carrier protein] <=> trans-Hexadec-2-enoyl-[acp] + H2O (R04544, EC 2.3.1.85). Catalysed by fatty acid synthase, animal type: 102674547.
28) trans-Hexadec-2-enoyl-[acp] => Hexadecanoyl-[acp]. Hexadecanoyl-[acp] + NADP+ <=> trans-Hexadec-2-enoyl-[acp] + NADPH + H+ (R04970, EC 2.3.1.85, 1.3.1.-). Catalysed by fatty acid synthase, animal type: 102674547; mitochondrial enoyl-[acyl-carrier protein] reductase / trans-2-enoyl-CoA reductase: 102674884.

Reaction sequence 2 (genes listed for only part of it):
1) Palmitoyl-CoA => trans-Hexadec-2-enoyl-CoA. Palmitoyl-CoA + FAD <=> trans-Hexadec-2-enoyl-CoA + FADH2 (R01279, EC 1.3.3.6, 1.3.8.7, 1.3.8.9). Catalysed by acyl-CoA oxidase: 102678379; acyl-CoA dehydrogenase: Mcad (102674309); very long chain acyl-CoA dehydrogenase: Acadvl (102672182).
2) trans-Hexadec-2-enoyl-CoA <=> (S)-3-Hydroxyhexadecanoyl-CoA. (S)-3-Hydroxyhexadecanoyl-CoA <=> trans-Hexadec-2-enoyl-CoA + H2O (R04738, EC 4.2.1.17). Catalysed by enoyl-CoA hydratase: Echs1 (102678478); enoyl-CoA hydratase / long-chain 3-hydroxyacyl-CoA dehydrogenase: Mtpalpha (102678713).
3) (S)-3-Hydroxyhexadecanoyl-CoA <=> 3-Oxopalmitoyl-CoA. (S)-3-Hydroxyhexadecanoyl-CoA + NAD+ <=> 3-Oxopalmitoyl-CoA + NADH + H+ (R04737, EC 1.1.1.211). Catalysed by enoyl-CoA hydratase / long-chain 3-hydroxyacyl-CoA dehydrogenase: Mtpalpha.
4) 3-Oxopalmitoyl-CoA <=> Tetradecanoyl-CoA + Acetyl-CoA. Tetradecanoyl-CoA + Acetyl-CoA <=> CoA + 3-Oxopalmitoyl-CoA (R03991, EC 2.3.1.16). Catalysed by acetyl-CoA acyltransferase 2: yip2 (102677999); acetyl-CoA acyltransferase: Mtpbeta (102673759).
5) Tetradecanoyl-CoA => trans-Tetradec-2-enoyl-CoA. Tetradecanoyl-CoA + FAD <=> trans-Tetradec-2-enoyl-CoA + FADH2 (R03990, EC 1.3.3.6, 1.3.8.7, 1.3.8.9). Catalysed by acyl-CoA oxidase: 102678379; acyl-CoA dehydrogenase: Mcad; very long chain acyl-CoA dehydrogenase: Acadvl.
6) trans-Tetradec-2-enoyl-CoA <=> (S)-3-Hydroxytetradecanoyl-CoA. (S)-3-Hydroxytetradecanoyl-CoA <=> trans-Tetradec-2-enoyl-CoA + H2O (R04740, EC 4.2.1.17). Catalysed by enoyl-CoA hydratase: Echs1; enoyl-CoA hydratase / long-chain 3-hydroxyacyl-CoA dehydrogenase: Mtpalpha.
7) (S)-3-Hydroxytetradecanoyl-CoA <=> 3-Oxotetradecanoyl-CoA. (S)-3-Hydroxytetradecanoyl-CoA + NAD+ <=> 3-Oxotetradecanoyl-CoA + NADH (R04739, EC 1.1.1.211). Catalysed by enoyl-CoA hydratase / long-chain 3-hydroxyacyl-CoA dehydrogenase: Mtpalpha.
8) 3-Oxotetradecanoyl-CoA <=> Lauroyl-CoA + Acetyl-CoA. Lauroyl-CoA + Acetyl-CoA <=> CoA + 3-Oxotetradecanoyl-CoA (R03858, EC 2.3.1.16). Catalysed by acetyl-CoA acyltransferase 2: yip2; acetyl-CoA acyltransferase: Mtpbeta.
9) Lauroyl-CoA => 2-trans-Dodecenoyl-CoA. Lauroyl-CoA + FAD <=> 2-trans-Dodecenoyl-CoA + FADH2 (R03857, EC 1.3.3.6, 1.3.8.7). Catalysed by acyl-CoA oxidase: 102678379; acyl-CoA dehydrogenase: Mcad.
10) 2-trans-Dodecenoyl-CoA <=> (S)-3-Hydroxydodecanoyl-CoA. (S)-3-Hydroxydodecanoyl-CoA <=> 2-trans-Dodecenoyl-CoA + H2O (R04170, EC 4.2.1.17). Catalysed by enoyl-CoA hydratase: Echs1; enoyl-CoA hydratase / long-chain 3-hydroxyacyl-CoA dehydrogenase: Mtpalpha.
11) (S)-3-Hydroxydodecanoyl-CoA <=> 3-Oxododecanoyl-CoA. (S)-3-Hydroxydodecanoyl-CoA + NAD+ <=> 3-Oxododecanoyl-CoA + NADH + H+ (R04741, EC 1.1.1.211). Catalysed by enoyl-CoA hydratase / long-chain 3-hydroxyacyl-CoA dehydrogenase: Mtpalpha.
12) 3-Oxododecanoyl-CoA <=> Decanoyl-CoA + Acetyl-CoA. Decanoyl-CoA + Acetyl-CoA <=> CoA + 3-Oxododecanoyl-CoA (R04742, EC 2.3.1.16). Catalysed by acetyl-CoA acyltransferase 2: yip2; acetyl-CoA acyltransferase: Mtpbeta.
13) Decanoyl-CoA => trans-Dec-2-enoyl-CoA. Decanoyl-CoA + FAD <=> trans-Dec-2-enoyl-CoA + FADH2 (R04754, EC 1.3.3.6, 1.3.8.7). Catalysed by acyl-CoA oxidase: 102678379; acyl-CoA dehydrogenase: Mcad.
14) trans-Dec-2-enoyl-CoA <=> (S)-Hydroxydecanoyl-CoA. (S)-Hydroxydecanoyl-CoA <=> trans-Dec-2-enoyl-CoA + H2O (R04744, EC 4.2.1.17). Catalysed by enoyl-CoA hydratase: Echs1; enoyl-CoA hydratase / long-chain 3-hydroxyacyl-CoA dehydrogenase: Mtpalpha.
15) (S)-Hydroxydecanoyl-CoA <=> 3-Oxodecanoyl-CoA. (S)-Hydroxydecanoyl-CoA + NAD+ <=> 3-Oxodecanoyl-CoA + NADH + H+ (R04743, EC 1.1.1.211). Catalysed by enoyl-CoA hydratase / long-chain 3-hydroxyacyl-CoA dehydrogenase: Mtpalpha.
16) 3-Oxodecanoyl-CoA <=> Octanoyl-CoA + Acetyl-CoA. Octanoyl-CoA + Acetyl-CoA <=> CoA + 3-Oxodecanoyl-CoA (R03778, EC 2.3.1.16). Catalysed by acetyl-CoA acyltransferase 2: yip2; acetyl-CoA acyltransferase: Mtpbeta.
17) Octanoyl-CoA => trans-Oct-2-enoyl-CoA. Octanoyl-CoA + FAD <=> trans-Oct-2-enoyl-CoA + FADH2 (R03777, EC 1.3.3.6, 1.3.8.7). Catalysed by acyl-CoA oxidase: 102678379; acyl-CoA dehydrogenase: Mcad.
18) trans-Oct-2-enoyl-CoA <=> (S)-3-Hydroxyoctanoyl-CoA. (S)-3-Hydroxyoctanoyl-CoA <=> trans-Oct-2-enoyl-CoA + H2O (R04746, EC 4.2.1.17). Catalysed by enoyl-CoA hydratase: Echs1; enoyl-CoA hydratase / long-chain 3-hydroxyacyl-CoA dehydrogenase: Mtpalpha.
19) (S)-3-Hydroxyoctanoyl-CoA <=> 3-Oxooctanoyl-CoA. (S)-3-Hydroxyoctanoyl-CoA + NAD+ <=> 3-Oxooctanoyl-CoA + NADH + H+ (R04745, EC 1.1.1.211). Catalysed by enoyl-CoA hydratase / long-chain 3-hydroxyacyl-CoA dehydrogenase: Mtpalpha.
20) 3-Oxooctanoyl-CoA <=> Hexanoyl-CoA + Acetyl-CoA. Hexanoyl-CoA + Acetyl-CoA <=> CoA + 3-Oxooctanoyl-CoA (R04747, EC 2.3.1.16). Catalysed by acetyl-CoA acyltransferase 2: yip2; acetyl-CoA acyltransferase: Mtpbeta.
21) Hexanoyl-CoA => trans-Hex-2-enoyl-CoA. Hexanoyl-CoA + FAD <=> trans-Hex-2-enoyl-CoA + FADH2 (R04751, EC 1.3.3.6, 1.3.8.1, 1.3.8.5, 1.3.8.7). Catalysed by acyl-CoA oxidase: 102678379; butyryl-CoA dehydrogenase: Arc42 (102672035); acyl-CoA dehydrogenase: Mcad; short-chain 2-methylacyl-CoA dehydrogenase: 102675154.
22) trans-Hex-2-enoyl-CoA <=> (S)-Hydroxyhexanoyl-CoA. (S)-Hydroxyhexanoyl-CoA <=> trans-Hex-2-enoyl-CoA + H2O (R04749, EC 4.2.1.17). Catalysed by enoyl-CoA hydratase: Echs1; enoyl-CoA hydratase / long-chain 3-hydroxyacyl-CoA dehydrogenase: Mtpalpha.
23) (S)-Hydroxyhexanoyl-CoA <=> 3-Oxohexanoyl-CoA. (S)-Hydroxyhexanoyl-CoA + NAD+ <=> 3-Oxohexanoyl-CoA + NADH + H+ (R04748, EC 1.1.1.211). Catalysed by enoyl-CoA hydratase / long-chain 3-hydroxyacyl-CoA dehydrogenase: Mtpalpha.
24) 3-Oxohexanoyl-CoA <=> Butanoyl-CoA + Acetyl-CoA. Acetyl-CoA + Butanoyl-CoA <=> CoA + 3-Oxohexanoyl-CoA (R01177, EC 2.3.1.16, 2.3.1.9). Catalysed by acetyl-CoA C-acetyltransferase: Acat2 (102674803), Acat1 (102677450); acetyl-CoA acyltransferase 2: yip2; acetyl-CoA acyltransferase: Mtpbeta.
25) Butanoyl-CoA <=> Crotonoyl-CoA. Butanoyl-CoA + FAD <=> FADH2 + Crotonoyl-CoA (R01175, EC 1.3.3.6, 1.3.8.1, 1.3.8.7). Catalysed by acyl-CoA oxidase: 102678379; butyryl-CoA dehydrogenase: Arc42; acyl-CoA dehydrogenase: Mcad; short-chain 2-methylacyl-CoA dehydrogenase: 102675154.
26) Crotonoyl-CoA <=> (S)-3-Hydroxybutanoyl-CoA. (S)-3-Hydroxybutanoyl-CoA <=> Crotonoyl-CoA + H2O (R03026, EC 4.2.1.17). Catalysed by enoyl-CoA hydratase: Echs1; enoyl-CoA hydratase / long-chain 3-hydroxyacyl-CoA dehydrogenase: Mtpalpha.
27) (S)-3-Hydroxybutanoyl-CoA <=> Acetoacetyl-CoA. Reaction R01975.
28) Acetoacetyl-CoA <=> Acetyl-CoA. 2 Acetyl-CoA <=> CoA + Acetoacetyl-CoA (R00238, EC 2.3.1.16, 2.3.1.9). Catalysed by acetyl-CoA C-acetyltransferase: Acat2, Acat1; acetyl-CoA acyltransferase 2: yip2; acetyl-CoA acyltransferase: Mtpbeta.

Reaction sequence 3:
1) Acyl-CoA + Acetyl-CoA => 3-Oxoacyl-CoA. Acyl-CoA + Acetyl-CoA <=> CoA + 3-Oxoacyl-CoA (R00391, EC 2.3.1.16). Catalysed by acetyl-CoA acyltransferase 2: yip2; acetyl-CoA acyltransferase: Mtpbeta.
2) 3-Oxoacyl-CoA => (3S)-3-Hydroxyacyl-CoA. (3S)-3-Hydroxyacyl-CoA + NAD+ <=> 3-Oxoacyl-CoA + NADH + H+ (R01778, EC 1.1.1.211). Catalysed by enoyl-CoA hydratase / long-chain 3-hydroxyacyl-CoA dehydrogenase: Mtpalpha.
3) (3S)-3-Hydroxyacyl-CoA => trans-2,3-Dehydroacyl-CoA. (3S)-3-Hydroxyacyl-CoA <=> trans-2,3-Dehydroacyl-CoA + H2O (R02685, EC 4.2.1.17). Catalysed by enoyl-CoA hydratase: Echs1; enoyl-CoA hydratase / long-chain 3-hydroxyacyl-CoA dehydrogenase: Mtpalpha.
4) trans-2,3-Dehydroacyl-CoA => Acyl-CoA. Acyl-CoA + NADP+ <=> trans-2,3-Dehydroacyl-CoA + NADPH + H+ (R07162, EC 1.3.1.38). Catalysed by mitochondrial enoyl-[acyl-carrier protein] reductase / trans-2-enoyl-CoA reductase: 102674884.
5) From the substrate of step 1: Butanoyl-CoA + Acetyl-CoA <=> 3-Oxohexanoyl-CoA. Reaction R01177 (Acat2, Acat1, yip2, Mtpbeta), as in step 24 of reaction sequence 2.
6) 3-Oxohexanoyl-CoA <=> (S)-Hydroxyhexanoyl-CoA. Reaction R04748 (Mtpalpha), as in step 23 of reaction sequence 2.
7) (S)-Hydroxyhexanoyl-CoA <=> trans-Hex-2-enoyl-CoA. Reaction R04749 (Echs1, Mtpalpha), as in step 22 of reaction sequence 2.
8) trans-Hex-2-enoyl-CoA => Hexanoyl-CoA. trans-Hex-2-enoyl-CoA + NADPH + H+ <=> Hexanoyl-CoA + NADP+ (R06985, EC 1.3.1.38). Catalysed by mitochondrial enoyl-[acyl-carrier protein] reductase / trans-2-enoyl-CoA reductase: 102674884.
9) Hexanoyl-CoA + Acetyl-CoA <=> 3-Oxooctanoyl-CoA. Reaction R04747 (yip2, Mtpbeta), as in step 20 of reaction sequence 2.
10) 3-Oxooctanoyl-CoA <=> (S)-3-Hydroxyoctanoyl-CoA. Reaction R04745 (Mtpalpha), as in step 19 of reaction sequence 2.
11) (S)-3-Hydroxyoctanoyl-CoA <=> trans-Oct-2-enoyl-CoA. Reaction R04746 (Echs1, Mtpalpha), as in step 18 of reaction sequence 2.
12) trans-Oct-2-enoyl-CoA => Octanoyl-CoA. Octanoyl-CoA + NADP+ <=> trans-Oct-2-enoyl-CoA + NADPH + H+ (R03776, EC 1.3.1.38). Catalysed by mitochondrial enoyl-[acyl-carrier protein] reductase / trans-2-enoyl-CoA reductase: 102674884.
13) Octanoyl-CoA + Acetyl-CoA <=> 3-Oxodecanoyl-CoA. Reaction R03778 (yip2, Mtpbeta), as in step 16 of reaction sequence 2.
14) 3-Oxodecanoyl-CoA <=> (S)-Hydroxydecanoyl-CoA. Reaction R04743 (Mtpalpha), as in step 15 of reaction sequence 2.
15) (S)-Hydroxydecanoyl-CoA <=> trans-Dec-2-enoyl-CoA. Reaction R04744 (Echs1, Mtpalpha), as in step 14 of reaction sequence 2.
16) trans-Dec-2-enoyl-CoA => Decanoyl-CoA. Decanoyl-CoA + NADP+ <=> trans-Dec-2-enoyl-CoA + NADPH + H+ (R04753, EC 1.3.1.38). Catalysed by mitochondrial enoyl-[acyl-carrier protein] reductase / trans-2-enoyl-CoA reductase: 102674884.
17) Decanoyl-CoA + Acetyl-CoA <=> 3-Oxododecanoyl-CoA. Reaction R04742 (yip2, Mtpbeta), as in step 12 of reaction sequence 2.
18) 3-Oxododecanoyl-CoA <=> (S)-3-Hydroxydodecanoyl-CoA. Reaction R04741 (Mtpalpha), as in step 11 of reaction sequence 2.
19) (S)-3-Hydroxydodecanoyl-CoA <=> 2-trans-Dodecenoyl-CoA. Reaction R04170 (Echs1, Mtpalpha), as in step 10 of reaction sequence 2.
20) 2-trans-Dodecenoyl-CoA => Lauroyl-CoA. Lauroyl-CoA + NADP+ <=> 2-trans-Dodecenoyl-CoA + NADPH + H+ (R03856, EC 1.3.1.38). Catalysed by mitochondrial enoyl-[acyl-carrier protein] reductase / trans-2-enoyl-CoA reductase: 102674884.
21) Lauroyl-CoA + Acetyl-CoA <=> 3-Oxotetradecanoyl-CoA. Reaction R03858 (yip2, Mtpbeta), as in step 8 of reaction sequence 2.
22) 3-Oxotetradecanoyl-CoA <=> (S)-3-Hydroxytetradecanoyl-CoA. Reaction R04739 (Mtpalpha), as in step 7 of reaction sequence 2.
23) (S)-3-Hydroxytetradecanoyl-CoA <=> trans-Tetradec-2-enoyl-CoA. Reaction R04740 (Echs1, Mtpalpha), as in step 6 of reaction sequence 2.
24) trans-Tetradec-2-enoyl-CoA => Tetradecanoyl-CoA. Tetradecanoyl-CoA + NADP+ <=> trans-Tetradec-2-enoyl-CoA + NADPH + H+ (R03989, EC 1.3.1.38). Catalysed by mitochondrial enoyl-[acyl-carrier protein] reductase / trans-2-enoyl-CoA reductase: 102674884.
25) Tetradecanoyl-CoA + Acetyl-CoA <=> 3-Oxopalmitoyl-CoA. Reaction R03991 (yip2, Mtpbeta), as in step 4 of reaction sequence 2.
26) 3-Oxopalmitoyl-CoA <=> (S)-3-Hydroxyhexadecanoyl-CoA. Reaction R04737 (Mtpalpha), as in step 3 of reaction sequence 2.
27) (S)-3-Hydroxyhexadecanoyl-CoA <=> trans-Hexadec-2-enoyl-CoA. Reaction R04738 (Echs1, Mtpalpha), as in step 2 of reaction sequence 2.
28) trans-Hexadec-2-enoyl-CoA => Palmitoyl-CoA. Palmitoyl-CoA + NADP+ <=> trans-Hexadec-2-enoyl-CoA + NADPH + H+ (R01278, EC 1.3.1.38). Catalysed by mitochondrial enoyl-[acyl-carrier protein] reductase / trans-2-enoyl-CoA reductase: 102674884.

Reaction sequence 4:
1) (6Z,9Z,12Z,15Z,18Z,21Z)-Tetracosahexaenoyl-CoA => (2E,6Z,9Z,12Z,15Z,18Z,21Z)-Tetracosaheptaenoyl-CoA. (6Z,9Z,12Z,15Z,18Z,21Z)-Tetracosahexaenoyl-CoA + Oxygen <=> (2E,6Z,9Z,12Z,15Z,18Z,21Z)-Tetracosaheptaenoyl-CoA + Hydrogen peroxide (R07934, EC 1.3.3.6). Catalysed by acyl-CoA oxidase: 102678379.
2) (2E,6Z,9Z,12Z,15Z,18Z,21Z)-Tetracosaheptaenoyl-CoA => (3R,6Z,9Z,12Z,15Z,18Z,21Z)-3-Hydroxytetracosahexaenoyl-CoA. (3R,6Z,9Z,12Z,15Z,18Z,21Z)-3-Hydroxytetracosahexaenoyl-CoA <=> (2E,6Z,9Z,12Z,15Z,18Z,21Z)-Tetracosaheptaenoyl-CoA + H2O (R07935, EC 4.2.1.119). Catalysed by (3R)-3-hydroxyacyl-CoA dehydrogenase / 3a,7a,12a-trihydroxy-5b-cholest-24-enoyl-CoA hydratase / enoyl-CoA hydratase 2: Mfe2 (102672209).
3) (3R,6Z,9Z,12Z,15Z,18Z,21Z)-3-Hydroxytetracosahexaenoyl-CoA => (6Z,9Z,12Z,15Z,18Z,21Z)-3-Oxotetracosahexaenoyl-CoA. (3R,6Z,9Z,12Z,15Z,18Z,21Z)-3-Hydroxytetracosahexaenoyl-CoA + NAD+ <=> (6Z,9Z,12Z,15Z,18Z,21Z)-3-Oxotetracosahexaenoyl-CoA + NADH + H+ (R07936, EC 1.1.1.-). Catalysed by (3R)-3-hydroxyacyl-CoA dehydrogenase / 3a,7a,12a-trihydroxy-5b-cholest-24-enoyl-CoA hydratase / enoyl-CoA hydratase 2: Mfe2.
4) (6Z,9Z,12Z,15Z,18Z,21Z)-3-Oxotetracosahexaenoyl-CoA => (4Z,7Z,10Z,13Z,16Z,19Z)-Docosahexaenoyl-CoA. (4Z,7Z,10Z,13Z,16Z,19Z)-Docosahexaenoyl-CoA + Acetyl-CoA <=> CoA + (6Z,9Z,12Z,15Z,18Z,21Z)-3-Oxotetracosahexaenoyl-CoA (R07937, EC 2.3.1.176). Catalysed by sterol carrier protein 2: ScpX (102673064).
5) New starting compound: (6Z,9Z,12Z,15Z,18Z)-Tetracosapentaenoyl-CoA => (2E,6Z,9Z,12Z,15Z,18Z)-Tetracosahexaenoyl-CoA. (6Z,9Z,12Z,15Z,18Z)-Tetracosapentaenoyl-CoA + Oxygen <=> (2E,6Z,9Z,12Z,15Z,18Z)-Tetracosahexaenoyl-CoA + Hydrogen peroxide (R07950, EC 1.3.3.6). Catalysed by acyl-CoA oxidase: 102678379.
6) (2E,6Z,9Z,12Z,15Z,18Z)-Tetracosahexaenoyl-CoA => (3R,6Z,9Z,12Z,15Z,18Z)-3-Hydroxytetracosapentaenoyl-CoA. (3R,6Z,9Z,12Z,15Z,18Z)-3-Hydroxytetracosapentaenoyl-CoA <=> (2E,6Z,9Z,12Z,15Z,18Z)-Tetracosahexaenoyl-CoA + H2O (R07951, EC 4.2.1.119). Catalysed by (3R)-3-hydroxyacyl-CoA dehydrogenase / 3a,7a,12a-trihydroxy-5b-cholest-24-enoyl-CoA hydratase / enoyl-CoA hydratase 2: Mfe2.
7) (3R,6Z,9Z,12Z,15Z,18Z)-3-Hydroxytetracosapentaenoyl-CoA => (6Z,9Z,12Z,15Z,18Z)-3-Oxotetracosapentaenoyl-CoA. (3R,6Z,9Z,12Z,15Z,18Z)-3-Hydroxytetracosapentaenoyl-CoA + NAD+ <=> (6Z,9Z,12Z,15Z,18Z)-3-Oxotetracosapentaenoyl-CoA + NADH + H+ (R07952, EC 1.1.1.-). Catalysed by (3R)-3-hydroxyacyl-CoA dehydrogenase / 3a,7a,12a-trihydroxy-5b-cholest-24-enoyl-CoA hydratase / enoyl-CoA hydratase 2: Mfe2.
8) (6Z,9Z,12Z,15Z,18Z)-3-Oxotetracosapentaenoyl-CoA => (4Z,7Z,10Z,13Z,16Z)-Docosapentaenoyl-CoA. (4Z,7Z,10Z,13Z,16Z)-Docosapentaenoyl-CoA + Acetyl-CoA <=> CoA + (6Z,9Z,12Z,15Z,18Z)-3-Oxotetracosapentaenoyl-CoA (R07953, EC 2.3.1.176). Catalysed by sterol carrier protein 2: ScpX.

Reaction sequence 5:
1) Acetyl-CoA => Malonyl-CoA. ATP + Acetyl-CoA + HCO3- <=> ADP + Orthophosphate + Malonyl-CoA (R00742, EC 6.4.1.2). Catalysed by acetyl-CoA carboxylase / biotin carboxylase 1: ACC (102679863).
2) Malonyl-CoA => Malonyl-[acyl-carrier protein]. Malonyl-CoA + Acyl-carrier protein <=> CoA + Malonyl-[acyl-carrier protein] (R01626, EC 2.3.1.39, 2.3.1.85). Catalysed by [acyl-carrier-protein] S-malonyltransferase: beg (102678263); fatty acid synthase, animal type: 102674547.
3) From the substrate of step 1: Acetyl-CoA => Acetyl-[acyl-carrier protein]. Acetyl-CoA + Acyl-carrier protein <=> CoA + Acetyl-[acyl-carrier protein] (R01624, EC 2.3.1.85). Catalysed by fatty acid synthase, animal type: 102674547.
4) Acetyl-[acyl-carrier protein] + Malonyl-[acyl-carrier protein] => Acetoacetyl-[acp]. Reaction R04355 (102674547, 102672784), as in step 1 of reaction sequence 1.

Further reactions:
Hexadecanoic acid => Palmitoyl-CoA. ATP + Hexadecanoic acid + CoA <=> AMP + Palmitoyl-CoA + Diphosphate (R01280, EC 6.2.1.3). Catalysed by long-chain-fatty-acid---CoA ligase: bgm (102680274).
Hexadecanoyl-[acp] => Hexadecanoic acid. Hexadecanoyl-[acp] + H2O <=> Acyl-carrier protein + Hexadecanoic acid (R01706, EC 2.3.1.85). Catalysed by fatty acid synthase, animal type: 102674547.
Hexadecanoyl-[acp] => 3-Oxostearoyl-[acp]. Hexadecanoyl-[acp] + Malonyl-[acyl-carrier protein] <=> 3-Oxostearoyl-[acp] + Acyl-carrier protein + CO2 (R07762, EC 2.3.1.179). Catalysed by 3-oxoacyl-[acyl-carrier-protein] synthase II: 102672784.
3-Oxostearoyl-CoA => 3-Hydroxyoctadecanoyl-CoA. 3-Oxostearoyl-CoA + NADPH + H+ <=> 3-Hydroxyoctadecanoyl-CoA + NADP+ (R07759, EC 1.1.1.330). Catalysed by 17beta-estradiol 17-dehydrogenase / very-long-chain 3-oxoacyl-CoA reductase: 102678403.
3-Hydroxyoctadecanoyl-CoA => (2E)-Octadecenoyl-CoA. 3-Hydroxyoctadecanoyl-CoA <=> (2E)-Octadecenoyl-CoA + H2O (R07760, EC 4.2.1.134). Catalysed by very-long-chain (3R)-3-hydroxyacyl-CoA dehydratase: Hacd1 (102675138).
(2E)-Octadecenoyl-CoA => Stearoyl-CoA. (2E)-Octadecenoyl-CoA + NADPH + H+ <=> Stearoyl-CoA + NADP+ (R07761, EC 1.3.1.93). Catalysed by very-long-chain enoyl-CoA reductase: Sc2 (102677055).
L-Palmitoylcarnitine => Palmitoyl-CoA. Palmitoyl-CoA + L-Carnitine <=> CoA + L-Palmitoylcarnitine (R01923, EC 2.3.1.21). Catalysed by carnitine O-palmitoyltransferase 1, liver isoform: whd (102681005); carnitine O-palmitoyltransferase 2: CPT2 (102672224).

Other genes on the map:
102678764: elongation of very long chain fatty acids protein 4 [K10249; EC 2.3.1.199]
102673840: elongation of very long chain fatty acids protein 1-like [K10250; EC 2.3.1.199]
102680112: 17beta-estradiol 17-dehydrogenase / 3alpha(17beta)-hydroxysteroid dehydrogenase (NAD+) / 3-oxoacyl-[acyl-carrier protein] reductase alpha subunit [K13370; EC 1.1.1.62, 1.1.1.239]

This pathway is Fatty acid metabolism - Apis dorsata (giant honeybee).
KEGG pathway adr01212
Class: Pathway map

Modules complete in this genome:
beta-Oxidation, acyl-CoA synthesis (M00086)
Fatty acid elongation in endoplasmic reticulum (M00415)
Fatty acid biosynthesis, initiation (M00082)
Fatty acid biosynthesis, elongation (M00083)
Fatty acid elongation in mitochondria (M00085)
beta-Oxidation (M00087)
beta-Oxidation, peroxisome, VLCFA (M00861)
